# Ribosome - Thermotoga sp. Cell2
KEGG pathway thz03010
Organism: Thermotoga sp. Cell2 (Prokaryotes > Bacteria > Thermotogota > Thermotoga)
Derived from the reference map by orthology, which does not show that the pathway is active here.
Only part of this genome's gene assignments is listed here.
Class: Genetic Information Processing > Translation

Genes:
CELL2_r09331: 16S ribosomal RNA [K01977]
rplA (CELL2_02500): large subunit ribosomal protein L1 [K02863]
rplJ (CELL2_02495): large subunit ribosomal protein L10 [K02864]
rplK (CELL2_02505): large subunit ribosomal protein L11 [K02867]
rplN (CELL2_06780): large subunit ribosomal protein L14 [K02874]
rplO (CELL2_06825): large subunit ribosomal protein L15 [K02876]
rplP (CELL2_06765): large subunit ribosomal protein L16 [K02878]
rplQ (CELL2_06875): large subunit ribosomal protein L17 [K02879]
rplR (CELL2_06810): large subunit ribosomal protein L18 [K02881]
rplT (CELL2_06315): large subunit ribosomal protein L20 [K02887]
rplU (CELL2_06950): large subunit ribosomal protein L21 [K02888]
rplV (CELL2_06755): large subunit ribosomal protein L22 [K02890]
rplW (CELL2_06740): large subunit ribosomal protein L23 [K02892]
rplX (CELL2_06785): large subunit ribosomal protein L24 [K02895]
rpmA (CELL2_06960): large subunit ribosomal protein L27 [K02899]
rpmB (CELL2_03480): large subunit ribosomal protein L28 [K02902]
rplC (CELL2_06730): large subunit ribosomal protein L3 [K02906]
rpmD (CELL2_06820): large subunit ribosomal protein L30 [K02907]
rpmF (CELL2_04015): large subunit ribosomal protein L32 [K02911]
rpmG (CELL2_02520): large subunit ribosomal protein L33 [K02913]
rpmH (CELL2_06920): large subunit ribosomal protein L34 [K02914]
rpmI (CELL2_06320): large subunit ribosomal protein L35 [K02916]
rpmJ (CELL2_06850): large subunit ribosomal protein L36 [K02919]
rplD (CELL2_06735): large subunit ribosomal protein L4 [K02926]
rplE (CELL2_06790): large subunit ribosomal protein L5 [K02931]
rplL (CELL2_02490): large subunit ribosomal protein L7/L12 [K02935]
CELL2_07015: RNA-binding S1 domain-containing protein [K02945]
rpsL (CELL2_06705): small subunit ribosomal protein S12 [K02950]
rpsM (CELL2_06855): small subunit ribosomal protein S13 [K02952]
rpsN (CELL2_06795): small subunit ribosomal protein S14 [K02954]
rpsO (CELL2_07495): small subunit ribosomal protein S15 [K02956]
rpsP (CELL2_06450): small subunit ribosomal protein S16 [K02959]
rpsQ (CELL2_06775): small subunit ribosomal protein S17 [K02961]
rpsR (CELL2_01715): small subunit ribosomal protein S18 [K02963]
rpsS (CELL2_06750): small subunit ribosomal protein S19 [K02965]
rpsB (CELL2_00870): small subunit ribosomal protein S2 [K02967]
rpsC (CELL2_06760): small subunit ribosomal protein S3 [K02982]
rpsD (CELL2_06865): small subunit ribosomal protein S4 [K02986]
rpsE (CELL2_06815): small subunit ribosomal protein S5 [K02988]
rpsF (CELL2_01725): small subunit ribosomal protein S6 [K02990]
rpsH (CELL2_06800): small subunit ribosomal protein S8 [K02994]
rpsI (CELL2_06975): small subunit ribosomal protein S9 [K02996]
